One subsystem of Path2Models BMID000000140262, a genome-scale metabolic model of Corynebacterium pseudotuberculosis 3/99-5: 8 reactions and 13 genes.
The model assigns no subsystems; reactions are grouped by the KEGG pathway of their KEGG reaction, so a group may be only a fragment of its pathway. Arrows are two-way because the pipeline did not curate directions.

reaction | equation | compartment | EC | gene rule | PMID
ATP:D-glucose 6-phosphotransferase | H(+) + beta-D-glucose 6-phosphate(2-) + ADP <-> ATP + D-glucopyranose | intracellular | 2.7.1.1, 2.7.1.2 | Cp3995_1455 or Cp3995_2128 | -
1D-myo-inositol-3-phosphate lyase (isomerizing) | beta-D-glucose 6-phosphate(2-) <-> 1D-myo-inositol 3-phosphate(2-) | intracellular | 5.5.1.4 | Cp3995_0068 or MetaCyc_GJTM_72_MONOMER | -
1D-myo-Inositol 3-phosphate phosphohydrolase | H2O + 1D-myo-inositol 3-phosphate(2-) <-> myo-inositol + phosphate | intracellular | 3.1.3.25 | Cp3995_1391 or MetaCyc_GJTM_600_MONOMER | -
dTDP-6-deoxy-L-talose:NADP+ 4-oxidoreductase | H(+) + dTDP-4-dehydro-6-deoxy-L-mannose(2-) + NADPH <-> NADP(+) + dTDP-6-deoxy-beta-L-mannose | intracellular | 1.1.1.133, 1.1.1.134 | Cp3995_0236 or MetaCyc_GJTM_248_MONOMER | -
dTDP-4-dehydro-6-deoxy-D-glucose 3,5-epimerase | dTDP-4-dehydro-6-deoxy-L-mannose(2-) <-> dTDP-4-dehydro-6-deoxy-alpha-D-glucose | intracellular | 5.1.3.13 | Cp3995_0236 or MetaCyc_GJTM_249_MONOMER | -
dTDPglucose 4,6-hydro-lyase | H2O + dTDP-4-dehydro-6-deoxy-alpha-D-glucose <-> dTDP-alpha-D-glucose | intracellular | 4.2.1.46 | Cp3995_0237 or MetaCyc_GJTM_249_MONOMER | -
dTTP:alpha-D-glucose-1-phosphate thymidylyltransferase | H(+) + diphosphate(3-) + dTDP-alpha-D-glucose <-> H(+) + dTTP(3-) + alpha-D-glucose 1-phosphate(2-) | intracellular | 2.7.7.24, 2.7.7.33 | Cp3995_0235 or MetaCyc_GJTM_247_MONOMER | -
alpha-D-Glucose 1-phosphate 1,6-phosphomutase | beta-D-glucose 6-phosphate(2-) <-> alpha-D-glucose 1-phosphate(2-) | intracellular | 5.4.2.2, 5.4.2.5 | Cp3995_1736 | -

Genes: Cp3995_1455, Cp3995_2128, Cp3995_1391, MetaCyc_GJTM_600_MONOMER, Cp3995_0068, MetaCyc_GJTM_72_MONOMER, Cp3995_0236, MetaCyc_GJTM_248_MONOMER, MetaCyc_GJTM_249_MONOMER, Cp3995_0237, Cp3995_0235, MetaCyc_GJTM_247_MONOMER, Cp3995_1736

Subsystem: Streptomycin biosynthesis